One subsystem of 40041.89 (emmamglass/PATHGENN), a genome-scale metabolic model of Streptococcus equi subsp. zooepidemicus: 15 reactions and 26 genes.
The model file names no subsystems; reactions are grouped by the subsystem or pathway that their identifiers have in BiGG, VMH, KEGG or MetaCyc, so a group may be only a fragment of its pathway.
Gene identifiers with a prefix, such as sez:Sez_1301, appear to be sequence matches in KEGG and can belong to other species.

reaction | equation | compartment | EC | gene rule | PMID
ATP:2-dehydro-3-deoxy-D-gluconate 6-phosphotransferase | 2-keto-3-deoxygluconate + ATP ⇌ ADP + 2-Dehydro-3-deoxy-D-galactonate 6-phosphate + H+ | cytosol | 2.7.1.45 | sez:Sez_1301 or sez:Sez_0685 | -
Phosphoglucomutase | Ribose 1-phosphate ⇌ alpha-D-Ribose 5-phosphate | cytosol | 5.4.2.2, 5.4.2.7 | seq:SZO_08080 or salx:SALLE_v1c03860 or seu:SEQ_1067 or sezo:SeseC_00740 | -
Transketolase | D-Xylulose5-phosphate + alpha-D-Ribose 5-phosphate ⇌ Sedoheptulose7-phosphate + Glyceraldehyde3-phosphate | cytosol | 2.2.1.1 | seq:SZO_01120 or seq:SZO_01130 or sez:Sez_1600 or apv:Apar_0129 | -
2-Deoxy-D-Ribose-5-Phosphate Acetaldehyde-Lyase (D-Glyceraldehyde-3-Phosphate-Forming) | deoxyribose-5-phosphate ⇌ Acetaldehyde + Glyceraldehyde3-phosphate | cytosol | 4.1.2.4 | sez:Sez_0934 | -
D-Fructose 6-phosphate:D-glyceraldehyde-3-phosphate glycolaldehyde transferase | D-Xylulose5-phosphate + D-Erythrose4-phosphate ⇌ 6-O-phosphonato-beta-D-fructofuranose + Glyceraldehyde3-phosphate | cytosol | 2.2.1.1 | seq:SZO_01120 or seq:SZO_01130 or sez:Sez_1600 or apv:Apar_0129 | -
2-Dehydro-3-Deoxy-D-Gluconate-6-Phosphate D-Glyceraldehyde-3-Phosphate-Lyase | 2-Keto-3-deoxy-6-phosphogluconate ⇌ Pyruvate + Glyceraldehyde3-phosphate | cytosol | 4.1.2.-, 4.1.2.14 | sez:Sez_1300 or sez:Sez_0688 | -
Transaldolase | Glyceraldehyde3-phosphate + Sedoheptulose7-phosphate ⇌ D-fructose-6-phosphate + D-Erythrose4-phosphate | cytosol | 2.2.1.2 | sez:Sez_1807 or seu:SEQ_1819 | -
D-Arabino-Hex-3-Ulose-6-Phosphate Isomerase | D-arabino-6-Phospho-hex-3-ulose ⇌ 6-O-phosphonato-beta-D-fructofuranose | cytosol | 5.3.1.27 | beo:BEH_12935 | -
2-Deoxy-D-ribose 1-phosphate 1,5-phosphomutase | deoxyribose-1-phosphate ⇌ deoxyribose-5-phosphate | cytosol | 5.4.2.7 | seq:SZO_08080 | -
Deoxyribokinase | ADP + H+ + deoxyribose-5-phosphate ⇌ Thyminose + ATP | cytosol | 2.7.1.15 | thq:T2812B_09120 or seq:SZO_15150 or mbj:KQ51_01759 | -
Ribokinase | D-Ribose + ATP ⇌ ADP + H+ + ribose-5-phosphate | cytosol | 2.7.1.15 | thq:T2812B_09120 or seq:SZO_15150 or mbj:KQ51_01759 | -
5-phosphoribose pyrophosphorylase | ATP + ribose-5-phosphate ⇌ AMP + H+ + PRPP | cytosol | 2.7.6.1 | sez:Sez_1047 or sez:Sez_0019 | -
5-phosphoribose isomerase | ribose-5-phosphate ⇌ D-Ribulose5-phosphate | cytosol | 5.3.1.6 | sez:Sez_1165 or sde:Sde_0612 | -
Erythrose-4-Phosphate Epimerase | D-Ribulose5-phosphate ⇌ D-Xylulose5-phosphate | cytosol | 5.1.3.1 | seu:SEQ_0334 | -
Phosphogluconate Dehydrogenase (Decarboxylating) | 6-Phospho-D-gluconate + NADP ⇌ NADPH + CO2 + D-Ribulose5-phosphate | cytosol | 1.1.1.351, 1.1.1.44 | elb:VO54_00018 or snu:SPNA45_01674 | -

Subsystem: Pentose phosphate pathway